A KEGG organism pathway
Organism: Pseudomonas paraeruginosa (Prokaryotes > Bacteria > other Gammaproteobacteria > Pseudomonas)
Genes are placed on KEGG's reference pathway by orthology. The organism may not use every step.
Only part of this genome's gene assignments is listed here.

[Reactions]
  Geranoyl-CoA => 3-(4-Methylpent-3-en-1-yl)pent-2-enedioyl-CoA. ATP + Geranoyl-CoA + HCO3- <=> ADP + Orthophosphate + 3-(4-Methylpent-3-en-1-yl)pent-2-enedioyl-CoA (R03494, EC 6.4.1.5). Catalysed by geranyl-CoA carboxylase alpha subunit: B7D75_10675; geranyl-CoA carboxylase beta subunit: B7D75_10690.
  3-(4-Methylpent-3-en-1-yl)pent-2-enedioyl-CoA => 3-Hydroxy-3-(4-methylpent-3-en-1-yl)glutaryl-CoA. 3-Hydroxy-3-(4-methylpent-3-en-1-yl)glutaryl-CoA <=> 3-(4-Methylpent-3-en-1-yl)pent-2-enedioyl-CoA + H2O (R03493, EC 4.2.1.57). Catalysed by isohexenylglutaconyl-CoA hydratase: B7D75_10680.
  7-Methyl-3-oxo-6-octenoyl-CoA => 5-Methylhex-4-enoyl-CoA. 7-Methyl-3-oxo-6-octenoyl-CoA + CoA <=> 5-Methylhex-4-enoyl-CoA + Acetyl-CoA (R08091, EC 2.3.1.16). Catalysed by acetyl-CoA acyltransferase: B7D75_07765, fadA (B7D75_10105).
  (2E)-5-Methylhexa-2,4-dienoyl-CoA => 3-Hydroxy-5-methylhex-4-enoyl-CoA. (2E)-5-Methylhexa-2,4-dienoyl-CoA + H2O <=> 3-Hydroxy-5-methylhex-4-enoyl-CoA (R08093, EC 4.2.1.17). Catalysed by enoyl-CoA hydratase: B7D75_16735; 3-hydroxyacyl-CoA dehydrogenase / enoyl-CoA hydratase / 3-hydroxybutyryl-CoA epimerase: B7D75_16360; 3-hydroxyacyl-CoA dehydrogenase / enoyl-CoA hydratase / 3-hydroxybutyryl-CoA epimerase / enoyl-CoA isomerase: fadB (B7D75_10100).
  3-Hydroxy-5-methylhex-4-enoyl-CoA => 5-Methyl-3-oxo-4-hexenoyl-CoA. 3-Hydroxy-5-methylhex-4-enoyl-CoA + NAD+ <=> 5-Methyl-3-oxo-4-hexenoyl-CoA + NADH + H+ (R08094, EC 1.1.1.35). Catalysed by 3-hydroxyacyl-CoA dehydrogenase / enoyl-CoA hydratase / 3-hydroxybutyryl-CoA epimerase: B7D75_16360; 3-hydroxyacyl-CoA dehydrogenase / enoyl-CoA hydratase / 3-hydroxybutyryl-CoA epimerase / enoyl-CoA isomerase: fadB.
  5-Methyl-3-oxo-4-hexenoyl-CoA => 3-Methylcrotonyl-CoA. 5-Methyl-3-oxo-4-hexenoyl-CoA + CoA <=> 3-Methylcrotonyl-CoA + Acetyl-CoA (R08095, EC 2.3.1.16). Catalysed by acetyl-CoA acyltransferase: B7D75_07765, fadA.
  cis-2-Methyl-5-isopropylhexa-2,5-dienoyl-CoA => 3-Hydroxy-2,6-dimethyl-5-methylene-heptanoyl-CoA. cis-2-Methyl-5-isopropylhexa-2,5-dienoyl-CoA + H2O <=> 3-Hydroxy-2,6-dimethyl-5-methylene-heptanoyl-CoA (R06411, EC 4.2.1.17). Catalysed by enoyl-CoA hydratase: B7D75_16735; 3-hydroxyacyl-CoA dehydrogenase / enoyl-CoA hydratase / 3-hydroxybutyryl-CoA epimerase: B7D75_16360; 3-hydroxyacyl-CoA dehydrogenase / enoyl-CoA hydratase / 3-hydroxybutyryl-CoA epimerase / enoyl-CoA isomerase: fadB.
  trans-2-Methyl-5-isopropylhexa-2,5-dienoyl-CoA => 3-Hydroxy-2,6-dimethyl-5-methylene-heptanoyl-CoA. trans-2-Methyl-5-isopropylhexa-2,5-dienoyl-CoA + H2O <=> 3-Hydroxy-2,6-dimethyl-5-methylene-heptanoyl-CoA (R06412, EC 4.2.1.17). Catalysed by enoyl-CoA hydratase: B7D75_16735; 3-hydroxyacyl-CoA dehydrogenase / enoyl-CoA hydratase / 3-hydroxybutyryl-CoA epimerase: B7D75_16360; 3-hydroxyacyl-CoA dehydrogenase / enoyl-CoA hydratase / 3-hydroxybutyryl-CoA epimerase / enoyl-CoA isomerase: fadB.
  Citronellate => Citronellyl-CoA. Citronellate + CoA + ATP <=> Citronellyl-CoA + AMP + Diphosphate (R08088, EC 6.2.1.-). Catalysed by citronellyl-CoA synthetase: B7D75_10665.
  Citronellyl-CoA => Geranoyl-CoA. Citronellyl-CoA + Acceptor <=> Geranoyl-CoA + Reduced acceptor (R08089, EC 1.3.99.-). Catalysed by citronellyl-CoA dehydrogenase: B7D75_10685.

The pathway described above: Pinene, camphor and geraniol degradation - Pseudomonas paraeruginosa
KEGG pathway ppaa00907
Class: Metabolism > Metabolism of terpenoids and polyketides
